# Nitrogen metabolism - Thermus thermophilus JL-18
KEGG pathway ttl00910
Organism: Thermus thermophilus JL-18 (Prokaryotes > Bacteria > Deinococcota > Thermus)
The steps and any description are KEGG's general ones. This genome's genes are matched to them by orthology.
Class: Metabolism > Energy metabolism

[Denitrification, nitrate => nitrogen (module M00529, partly present)]
1) Nitrate <=> Nitrite. Nitrite + Acceptor + H2O <=> Nitrate + Reduced acceptor (R00798, EC 1.7.99.-). Catalysed by nitrate reductase / nitrite oxidoreductase, alpha subunit: TtJL18_2323; nitrate reductase / nitrite oxidoreductase, beta subunit: TtJL18_2324; nitrate reductase gamma subunit: TtJL18_2326.
2) Nitrite => Nitric oxide. Nitric oxide + H2O + Ferricytochrome c <=> Nitrite + Ferrocytochrome c + H+ (R00783, EC 1.7.2.1). Catalysed by nitrite reductase (NO-forming) / hydroxylamine reductase: TtJL18_2300. Alternatively: Nitric oxide + H2O + Oxidized azurin <=> Nitrite + Reduced azurin + H+ (R00785, EC 1.7.2.1). Catalysed by nitrite reductase (NO-forming) / hydroxylamine reductase: TtJL18_2300.
3) Nitric oxide => Nitrous oxide. 2 Nitric oxide + 2 Ferrocytochrome c + 2 H+ <=> Nitrous oxide + 2 Ferricytochrome c + H2O (R00294, EC 1.7.2.5). Catalysed by nitric oxide reductase subunit C: TtJL18_2297; nitric oxide reductase subunit B: TtJL18_2298.
4) Nitrous oxide => Nitrogen. Reaction R02804. No gene is listed for this step.

[Further reactions]
- Nitrate => Nitrite. Nitrate + Hydroquinone <=> Nitrite + Quinone + H2O (R09497, EC 1.7.5.1). Catalysed by nitrate reductase / nitrite oxidoreductase, alpha subunit: TtJL18_2323; nitrate reductase / nitrite oxidoreductase, beta subunit: TtJL18_2324; nitrate reductase gamma subunit: TtJL18_2326.
- Ammonia => L-Glutamine. ATP + L-Glutamate + Ammonia <=> ADP + Orthophosphate + L-Glutamine (R00253, EC 6.3.1.2). Catalysed by glutamine synthetase: TtJL18_0719.
- L-Glutamate <=> Ammonia. L-Glutamate + NAD+ + H2O <=> 2-Oxoglutarate + Ammonia + NADH + H+ (R00243, EC 1.4.1.3). Catalysed by glutamate dehydrogenase (NAD(P)+): TtJL18_0468, TtJL18_0469.
- L-Glutamate <=> Ammonia. L-Glutamate + NADP+ + H2O <=> 2-Oxoglutarate + Ammonia + NADPH + H+ (R00248, EC 1.4.1.13, 1.4.1.3). Catalysed by glutamate dehydrogenase (NAD(P)+): TtJL18_0468, TtJL18_0469; glutamate synthase (NADPH) large chain: TtJL18_0578.
- L-Glutamine => L-Glutamate. 2 L-Glutamate + NADP+ <=> L-Glutamine + 2-Oxoglutarate + NADPH + H+ (R00114, EC 1.4.1.13). Catalysed by glutamate synthase (NADPH) large chain: TtJL18_0578.
- Hydroxylamine => Ammonia. Ammonia + NAD+ + H2O <=> Hydroxylamine + NADH + H+ (R00143, EC 1.7.99.1). Catalysed by nitrite reductase (NO-forming) / hydroxylamine reductase: TtJL18_2300.
- 2-Nitropropane => Nitrite. Ethylnitronate + Oxygen + Reduced FMN <=> Acetaldehyde + Nitrite + FMN + H2O (R00025, EC 1.13.12.16). Catalysed by nitronate monooxygenase: TtJL18_1805.

[Other genes on the map]
- TtJL18_2327: nitrate/nitrite transporter [K02575]
